Path2Models BMID000000140378: Lysine biosynthesis
Organism: Rhizobium leguminosarum bv. trifolii (strain WSM2304)
16 reactions and 52 genes.
The model assigns no subsystems; reactions are grouped by the KEGG pathway of their KEGG reaction, so a group may be only a fragment of its pathway. Arrows are two-way because the pipeline did not curate directions.

1. ATP:L-aspartate 4-phosphotransferase (MNXR861_i), EC 2.7.2.4
   ATP + L-aspartate(1-) ⇌ 4-phosphonato-L-aspartic acid(2-) + ADP  (intracellular)
   Genes: Rleg2_3526 or MetaCyc_GJB3_3578_MONOMER
   KEGG R00480

2. L-Aspartate-4-semialdehyde:NADP+ oxidoreductase (phosphorylating) (MNXR832_i), EC 1.2.1.11
   H(+) + 4-phosphonato-L-aspartic acid(2-) + NADPH ⇌ L-aspartate 4-semialdehyde + NADP(+) + phosphate  (intracellular)
   Genes: Rleg2_3908 or MetaCyc_GJB3_3964_MONOMER
   KEGG R02291

3. L-Homoserine:NAD+ oxidoreductase (MNXR3044_i), EC 1.1.1.3
   H(+) + NADH(2-) + L-aspartate 4-semialdehyde ⇌ L-homoserine zwitterion + NAD(+)  (intracellular)
   Genes: Rleg2_1545 or Rleg2_5063
   KEGG R01773

4. L-homoserine:NADP+ oxidoreductase (MNXR3045_i), EC 1.1.1.3
   H(+) + L-aspartate 4-semialdehyde + NADPH ⇌ L-homoserine zwitterion + NADP(+)  (intracellular)
   Genes: Rleg2_1545 or Rleg2_5063 or MetaCyc_GJB3_1567_MONOMER or MetaCyc_GJB3_5130_MONOMER
   KEGG R01775

5. 2,3,4,5-Tetrahydrodipicolinate:NADP+ oxidoreductase (MNXR1556_i), EC 1.3.1.26
   H(+) + NADPH + (S)-2,3-dihydrodipicolinate ⇌ (S)-2,3,4,5-tetrahydrodipicolinate(2-) + NADP(+)  (intracellular)
   Genes: Rleg2_2244 or Rleg2_4127
   KEGG R04199

6. 2,3,4,5-Tetrahydrodipicolinate:NAD+ oxidoreductase (MNXR15595_i), EC 1.3.1.26
   H(+) + NADH(2-) + (S)-2,3-dihydrodipicolinate ⇌ (S)-2,3,4,5-tetrahydrodipicolinate(2-) + NAD(+)  (intracellular)
   Genes: Rleg2_2244 or Rleg2_4127
   KEGG R04198

7. Succinyl-CoA:2,3,4,5-tetrahydropyridine-2,6-dicarboxylate N-succinyltransferase (MNXR5036_i), EC 2.3.1.117
   H2O + (S)-2,3,4,5-tetrahydrodipicolinate(2-) + succinyl-CoA(5-) ⇌ CoA + L-2-succinylamino-6-oxoheptanedioate(3-)  (intracellular)
   Genes: Rleg2_0062
   KEGG R04365

8. N-Succinyl-L-2,6-diaminoheptanedioate:2-oxoglutarate amino-transferase (MNXR32377_i), EC 2.6.1.17
   L-2-succinylamino-6-oxoheptanedioate(3-) + L-glutamate ⇌ N-(3-carboxylatopropionyl)-LL-2,6-diaminopimelate(2-) + 2-oxoglutarate  (intracellular)
   Genes: Rleg2_0175 or MetaCyc_GJB3_177_MONOMER
   KEGG R04475

9. N-Succinyl-LL-2,6-diaminoheptanedioate amidohydrolase (MNXR4792_i), EC 3.5.1.18
   succinate(2-) + (2S,6S)-2,6-diaminopimelic acid dizwitterion ⇌ N-(3-carboxylatopropionyl)-LL-2,6-diaminopimelate(2-) + H2O  (intracellular)
   Genes: Rleg2_0061 or MetaCyc_GJB3_61_MONOMER
   KEGG R02734

10. R04336 (MNXR15641_i), EC 3.5.99.-
   H(+) + H2O + (S)-2,3,4,5-tetrahydrodipicolinate(2-) ⇌ (S)-2-amino-6-oxopimelate  (intracellular)
   KEGG R04336

11. L-aspartate-4-semialdehyde hydro-lyase [adding pyruvate and cyclizing; (2S,4S)-4-hydroxy-2,3,4,5-tetrahydrodipicolinate-forming] (MNXR61396_i), EC 4.3.3.-, 4.3.3.7
   pyruvate + L-aspartate 4-semialdehyde ⇌ H(+) + H2O + (4S)-4-hydroxy-2,3,4,5-tetrahydro-(2S)-dipicolinate  (intracellular)
   Genes: Rleg2_0989 or Rleg2_2534 or Rleg2_3658 or Rleg2_4793 or Rleg2_4823 or Rleg2_4841 or Rleg2_5061 or Rleg2_5078 or Rleg2_5278 or Rleg2_5443 or Rleg2_5466 or Rleg2_6384 or Rleg2_6449 or MetaCyc_GJB3_6452_MONOMER or MetaCyc_GJB3_6517_MONOMER or MetaCyc_GJB3_4856_MONOMER or MetaCyc_GJB3_4859_MONOMER or MetaCyc_GJB3_4889_MONOMER or MetaCyc_GJB3_4907_MONOMER or MetaCyc_GJB3_5128_MONOMER or MetaCyc_GJB3_5145_MONOMER or MetaCyc_GJB3_5345_MONOMER or MetaCyc_GJB3_5510_MONOMER or MetaCyc_GJB3_5533_MONOMER or MetaCyc_GJB3_999_MONOMER or MetaCyc_GJB3_2568_MONOMER or MetaCyc_GJB3_3712_MONOMER
   KEGG R10147

12. UDP-N-acetylmuramoyl-L-alanyl-D-glutamyl-meso-2,6-diaminoheptanedioate:D-alanyl-D-alanine ligase(ADP-forming) (MNXR5251_i), EC 6.3.2.10, 6.3.2.15
   H(+) + UDP-N-acetylmuramoyl-L-alanyl-D-glutamyl-6-carboxy-L-lysyl-D-alanyl-D-alanine + ADP + phosphate ⇌ UDP-N-acetylmuramoyl-L-alanyl-D-gamma-glutamyl-meso-2,6-diaminoheptanedioate(4-) + ATP + D-alanyl-D-alanine  (intracellular)
   Genes: Rleg2_2598 or MetaCyc_GJB3_2632_MONOMER
   KEGG R04617

13. UDP-N-acetylmuramoyl-L-alanyl-D-glutamate:(L)-meso-2,6-diaminoheptanedioate gamma-ligase (ADP-forming) (MNXR5186_i), EC 6.3.2.13
   H(+) + UDP-N-acetylmuramoyl-L-alanyl-D-gamma-glutamyl-meso-2,6-diaminoheptanedioate(4-) + ADP + phosphate ⇌ ATP + meso-2,6-diaminopimelic acid dizwitterion + UDP-N-acetylmuramoyl-L-alanyl-D-glutamate(4-)  (intracellular)
   Genes: Rleg2_2599 or MetaCyc_GJB3_2633_MONOMER
   KEGG R02788

14. LL-2,6-Diaminoheptanedioate 2-epimerase (MNXR1432_i), EC 5.1.1.7
   (2S,6S)-2,6-diaminopimelic acid dizwitterion ⇌ meso-2,6-diaminopimelic acid dizwitterion  (intracellular)
   Genes: Rleg2_3748 or MetaCyc_GJB3_3802_MONOMER
   KEGG R02735

15. meso-2,6-diaminoheptanedioate carboxy-lyase (L-lysine-forming) (MNXR1430_i), EC 4.1.1.20
   H(+) + meso-2,6-diaminopimelic acid dizwitterion ⇌ CO(2) + L-lysinium(1+)  (intracellular)
   Genes: Rleg2_3567 or MetaCyc_GJB3_3436_MONOMER or MetaCyc_GJB3_3620_MONOMER
   KEGG R00451

16. 2-Hydroxybutane-1,2,4-tricarboxylate hydro-lyase (MNXR3441_i), EC 4.2.1.114, 4.2.1.36, 4.2.1.79
   H2O + but-1-ene-1,2,4-tricarboxylate ⇌ (2R)-homocitrate  (intracellular)
   Genes: Rleg2_3738
   KEGG R03444